Pathway: Degradation of aromatic compounds - Streptococcus parasanguinis FW213
KEGG pathway scf01220
Organism: Streptococcus parasanguinis FW213 (Prokaryotes > Bacteria > Bacilli > Streptococcus)
The steps and any description are KEGG's general ones. This genome's genes are matched to them by orthology.
Class: Pathway map

Microorganisms are known to be capable of degrading diverse chemical substances including man-made chemicals in the environment that are mostly aromatic compounds. This diagram illustrates combination patterns of reaction modules for biodegradation of aromatic compounds, consisting of three main types of ring dihydroxylation modules, followed by meta- or ortho-cleavage modules, together with an optional preprocessing module for converting methyl group to carboxyl group on the aromatic ring.

## Reactions
* 2-Hydroxymuconate <=> gamma-Oxalocrotonate (R03966, EC 5.3.2.6). Catalysed by 4-oxalocrotonate tautomerase: Spaf_1028.
* Acetaldehyde => Acetyl-CoA. Acetaldehyde + CoA + NAD+ <=> Acetyl-CoA + NADH + H+ (R00228, EC 1.2.1.10). Catalysed by acetaldehyde dehydrogenase / alcohol dehydrogenase: adhE (Spaf_0058).
* 2-Hydroxy-5-methyl-cis,cis-muconate <=> 2-Oxo-5-methyl-cis-muconate (R05389, EC 5.3.2.6). Catalysed by 4-oxalocrotonate tautomerase: Spaf_1028.
* 1-Hydroxymethylnaphthalene => 1-Naphthaldehyde. 1-Hydroxymethylnaphthalene + NAD+ <=> 1-Naphthaldehyde + NADH + H+ (R06917, EC 1.1.1.1). Catalysed by acetaldehyde dehydrogenase / alcohol dehydrogenase: adhE; alcohol dehydrogenase, propanol-preferring: adhA (Spaf_0170).
* (2-Naphthyl)methanol => 2-Naphthaldehyde. (2-Naphthyl)methanol + NAD+ <=> 2-Naphthaldehyde + NADH + H+ (R06927, EC 1.1.1.1). Catalysed by acetaldehyde dehydrogenase / alcohol dehydrogenase: adhE; alcohol dehydrogenase, propanol-preferring: adhA.
